One subsystem of Generated from BioCyc Pathway/Genome Database (bernardnguyen/RetSynth), a genome-scale metabolic model of an organism or community that the file does not name: 5 reactions.

- S-(5-hydroxy-2-furoyl)-CoA <-> 5-oxo-2-furoyl-CoA in the CCO-CYTOSOL. RXN-13095, no gene assigned.
- 5-oxo-2-furoyl-CoA + H2O -> (2Z)-2-hydroxypent-2-enedioyl-CoA + H+ in the CCO-CYTOSOL. RXN-13096, no gene assigned.
- (2Z)-2-hydroxypent-2-enedioyl-CoA <-> 2-oxoglutaryl-CoA in the CCO-CYTOSOL. RXN-13097, no gene assigned.
- furfural + H2O -> 2-(dihydroxymethyl)furan in the CCO-CYTOSOL. RXN-15854, no gene assigned.
- 2-(dihydroxymethyl)furan + oxygen -> 2-furoate + hydrogen peroxide + H+ in the CCO-CYTOSOL. RXN-13100 (EC 1.1.3.-), no gene assigned.

Subsystem: furfural degradation